Exchange and demand reactions in Latilactobacillus curvatus
Subsystem of Latilactobacillus_curvatus_ELA214388_testmultiplegenomes (TheMEMOLab/SalmonMicrobialGenomeAtlas_SMGA), a genome-scale metabolic model of Latilactobacillus curvatus. It holds 4 reactions.

Boundary reactions, extracellular space, both ways: 5-Amino-4-oxopentanoate; Methane; Enterochelin; Fe-enterobactin.